. (ModelSEED/MicrobiomeNotebooks): Lysine biosynthesis
Organism: Intestinimonas butyriciproducens
14 reactions and 12 genes.
The model file names no subsystems; reactions are grouped by the subsystem or pathway that their identifiers have in BiGG, VMH, KEGG or MetaCyc, so a group may be only a fragment of its pathway.

- H2O + N-Succinyl-L-2,6-diaminopimelate ⇌ Succinate + LL-2,6-Diaminopimelate in the cytosol. N-Succinyl-LL-2,6-diaminoheptanedioate amidohydrolase (EC 3.5.1.18), encoded by GDCFAC_12380.
- LL-2,6-Diaminopimelate ⇌ meso-2,6-Diaminopimelate in the cytosol. LL-2,6-Diaminoheptanedioate 2-epimerase (EC 5.1.1.7), encoded by GDCFAC_08895.
- ATP + meso-2,6-Diaminopimelate + UDP-N-acetylmuramoyl-L-alanyl-D-glutamate → ADP + Phosphate + H+ + UDP-N-acetylmuramoyl-L-alanyl-D-gamma-glutamyl-meso-2-6-diaminopimelate in the cytosol. UDP-N-acetylmuramoyl-L-alanyl-D-glutamate:(L)-meso-2,6-diaminoheptanedioate gamma-ligase (ADP-forming) (EC 6.3.2.13), encoded by GDCFAC_00375 or GDCFAC_10330.
- ATP + Ala-Ala + UDP-N-acetylmuramoyl-L-alanyl-D-gamma-glutamyl-meso-2-6-diaminopimelate → ADP + Phosphate + H+ + UDP-N-acetylmuramoyl-L-alanyl-D-glutamyl-6-carboxy-L-lysyl-D-alanyl- D-alanine in the cytosol. UDP-N-acetylmuramoyl-L-alanyl-D-glutamyl-meso-2,6-diaminoheptanedioate:D-alanyl-D-alanine ligase(ADP-forming) (EC 6.3.2.10, 6.3.2.15), encoded by GDCFAC_06750.
- H+ + meso-2,6-Diaminopimelate → CO2 + L-Lysine in the cytosol. meso-2,6-diaminoheptanedioate carboxy-lyase (L-lysine-forming) (EC 4.1.1.20), encoded by GDCFAC_01105 or GDCFAC_11735.
- 2-Oxoglutarate + LL-2,6-Diaminopimelate → H2O + L-Glutamate + H+ + tetrahydrodipicolinate in the cytosol. LL-2,6-diaminoheptanedioate:2-oxoglutarate aminotransferase (EC 2.6.1.83), encoded by GDCFAC_08890.
- NADP + tetrahydrodipicolinate ⇌ NADPH + H+ + Dihydrodipicolinate in the cytosol. 2,3,4,5-Tetrahydrodipicolinate:NADP+ oxidoreductase (EC 1.3.1.26), encoded by GDCFAC_07560.
- H2O + NADP + tetrahydrodipicolinate ⇌ NADPH + H+ + (2S,4S)-4-Hydroxy-2,3,4,5-tetrahydrodipicolinate in the cytosol. 2,3,4,5-tetrahydrodipicolinate:NADP+ 4-oxidoreductase, encoded by GDCFAC_07560.
- H2O + NAD + tetrahydrodipicolinate ⇌ NADH + H+ + (2S,4S)-4-Hydroxy-2,3,4,5-tetrahydrodipicolinate in the cytosol. 2,3,4,5-tetrahydrodipicolinate:NAD+ 4-oxidoreductase (EC 1.17.1.8), encoded by GDCFAC_07560.
- Pyruvate + L-Aspartate4-semialdehyde → H2O + H+ + (2S,4S)-4-Hydroxy-2,3,4,5-tetrahydrodipicolinate in the cytosol. L-aspartate-4-semialdehyde hydro-lyase [adding pyruvate and cyclizing; (2S,4S)-4-hydroxy-2,3,4,5-tetrahydrodipicolinate-forming] (EC 4.3.3.7), encoded by GDCFAC_01795 or GDCFAC_01800 or GDCFAC_07570.
- L-2-Amino-6-oxopimelate → H2O + H+ + tetrahydrodipicolinate in the cytosol. rxn03012 (EC 3.5.99.-), no gene assigned.
- H2O + Acetyl-CoA + 2-Oxoglutarate → CoA + H+ + Homocitrate in the cytosol. acetyl-CoA:2-oxoglutarate C-acetyltransferase (thioester-hydrolysing, carboxymethyl forming) (EC 2.3.3.14, 4.1.3.21), no gene assigned.
- Homocitrate → cis-Homoaconitate + H2O in the cytosol. 2-Hydroxybutane-1,2,4-tricarboxylate hydro-lyase (EC 4.2.1.114), no gene assigned.
- H2O + cis-Homoaconitate → Homoisocitrate in the cytosol. Homoisocitrate hydro-lyase (EC 4.2.1.114, 4.2.1.36), no gene assigned.

Genes: GDCFAC_08895, GDCFAC_00375, GDCFAC_10330, GDCFAC_01105, GDCFAC_11735, GDCFAC_08890, GDCFAC_06750, GDCFAC_07560, GDCFAC_12380, GDCFAC_01795, GDCFAC_01800, GDCFAC_07570